Pyruvate metabolism in Paenibacillus barengoltzii G22
Subsystem of AGORA 1.03 Paenibacillus barengoltzii G22, a genome-scale metabolic model of Paenibacillus barengoltzii G22. It holds 18 reactions and 21 genes.

- Aminoacetaldehyde + H2O + NAD+ ⇌ Glycine + 2 H+ + NADH in the cytosol. aldehyde dehydrogenase (aminoacetaldehyde, nad[c]), encoded by g.31355.CDS.3040.
- acetate + ATP ⇌ Acetyl phosphate + ADP in the cytosol. acetate kinase (EC 2.7.2.1, 2.7.2.15), encoded by g.31355.CDS.1289.
- Acetyl-CoA + phosphate ⇌ Acetyl phosphate + CoA in the cytosol. phosphotransacetylase (EC 2.3.1.8), no gene assigned.
- D-Glyceraldehyde + H+ + NADH ⇌ Glycerol + NAD+ in the cytosol. alcohol dehydrogenase (glycerol) (EC 1.1.1.21, 1.1.1.72), encoded by g.31355.CDS.1435 or g.31355.CDS.1986.
- butanol + NAD+ ⇌ Butanal + H+ + NADH in the cytosol. alcohol dehydrogenase (butanol) (EC 1.1.1, 1.1.1.-), encoded by unknown gene and g.31355.CDS.934.
- H2O + (S)-lactaldehyde + NAD+ → 2 H+ + (S)-lactate + NADH in the cytosol. Lactaldehyde Dehydrogenase (EC 1.2.1.22), encoded by g.31355.CDS.746 and g.31355.CDS.746.
- (S)-lactate → acetaldehyde + Formate in the cytosol. S lactate acetaldehyde lyase formate forming, irreversible, encoded by g.31355.CDS.656.
- acetaldehyde + CoA + NAD+ ⇌ Acetyl-CoA + H+ + NADH in the cytosol. acetaldehyde dehydrogenase (acetylating) (EC 1.2.1.10), encoded by g.31355.CDS.1435.
- Acetyl-CoA + Carboxybiotin-carboxyl-carrier protein → Holocarboxylase (biotin covalent bound to Lys residue of apoC) + Malonyl-CoA in the cytosol. Acetyl-CoA:carbon-dioxide ligase (ADP-forming), encoded by g.31355.CDS.2880 and g.31355.CDS.2502.
- Acetyl-CoA + CO2 + Reduced ferredoxin ⇌ CoA + Oxidized ferredoxin + H+ + pyruvate in the cytosol. Pyruvate-flavodoxin oxidoreductase (EC 1.2.7.-), encoded by (g.31355.CDS.4034 or g.31355.CDS.1851) or (g.31355.CDS.1222 or g.31355.CDS.4143) or (g.31355.CDS.1222 or g.31355.CDS.4143) or (g.31355.CDS.1851 or g.31355.CDS.4034).
- 2 Ferricytochrome c + (S)-lactate ⇌ 2 Ferrocytochrome C + 2 H+ + pyruvate in the cytosol. L-Lactate dehydrogenase, reversible, encoded by g.31355.CDS.316 or g.31355.CDS.1770.
- CoA + pyruvate → Acetyl-CoA + Formate in the cytosol. pyruvate formate lyase (EC 2.3.1.54), encoded by g.31355.CDS.1791 or g.31355.CDS.1152.
- (S)-lactate + Ubiquinone-8 → pyruvate + Ubiquinol-8 in the cytosol. L-Lactate dehydrogenase (ubiquinone) (EC 1.1.2.3), encoded by g.31355.CDS.316 or g.31355.CDS.1770.
- (S)-lactate + Menaquinone 8 → Menaquinol 8 + pyruvate in the cytosol. L-Lactate dehydrogenase (menaquinone) (EC 1.1.2.3), encoded by g.31355.CDS.316 or g.31355.CDS.1770.
- (S)-malate(2-) + NADP+ → CO2 + NADPH + pyruvate in the cytosol. Malic Enzyme (NADP) (EC 1.1.1.40), encoded by g.31355.CDS.3714.
- Dihydroxyacetone phosphate → methylglyoxal + phosphate in the cytosol. Methylglyoxal Synthase (EC 4.2.3.3), encoded by g.31355.CDS.1440.
- Reduced glutathione + methylglyoxal → (R)-S-lactoylglutathionate(1-) in the cytosol. Lactoylglutathione Lyase (EC 4.4.1.5), encoded by g.31355.CDS.2518.
- CO2 + H2O + Phosphoenolpyruvate → H+ + Oxaloacetate + phosphate in the cytosol. phosphoenolpyruvate carboxylase (EC 4.1.1.31), encoded by g.31355.CDS.663.

Genes: g.31355.CDS.3040, g.31355.CDS.1435, g.31355.CDS.2880, g.31355.CDS.2502, g.31355.CDS.1289, g.31355.CDS.1986, g.31355.CDS.934, g.31355.CDS.656, g.31355.CDS.746, g.31355.CDS.2518, g.31355.CDS.316, g.31355.CDS.1770, g.31355.CDS.3714, g.31355.CDS.1440, g.31355.CDS.1791, g.31355.CDS.1152, g.31355.CDS.4034, g.31355.CDS.1851, g.31355.CDS.1222, g.31355.CDS.4143, g.31355.CDS.663